Pathway: Metabolic pathways - Deinococcus ficus (part 6 of 8)
KEGG pathway dfc01100
Organism: Deinococcus ficus (Prokaryotes > Bacteria > Deinococcota > Deinococcus)
Genes are placed on KEGG's reference pathway by orthology. The organism may not use every step.

Further reactions
  L-Glutamate 5-semialdehyde <=> L-Glutamate. L-Glutamate 5-semialdehyde + NADP+ + H2O <=> L-Glutamate + NADPH + H+ (R13148, EC 1.2.1.88). Catalysed by 1-pyrroline-5-carboxylate dehydrogenase: DFI_07875, DFI_09315.
  Nitrite <=> Ammonia. Ammonia + 2 H2O + 6 Ferricytochrome c <=> Nitrite + 6 Ferrocytochrome c + 6 H+ (R05712, EC 1.7.2.2). Catalysed by nitrite reductase (cytochrome c-552): DFI_02250; cytochrome c nitrite reductase small subunit: DFI_02245.
  UDP-N-acetyl-alpha-D-glucosamine <=> UDP-N-acetyl-D-mannosamine (R00420, EC 5.1.3.14). Catalysed by UDP-N-acetylglucosamine 2-epimerase (non-hydrolysing): DFI_06580.
  UDP-alpha-D-galactose <=> UDP-alpha-D-galactofuranose (R00505, EC 5.4.99.9). Catalysed by UDP-galactopyranose mutase: DFI_16835.
  Hexadecanoic acid <=> Palmitoyl-CoA. ATP + Hexadecanoic acid + CoA <=> AMP + Palmitoyl-CoA + Diphosphate (R01280, EC 6.2.1.3). Catalysed by long-chain-fatty-acid---CoA ligase: DFI_04010, DFI_08195.
  Ubiquinone + NADH + H+ => Ubiquinol + NAD+. Ubiquinone + NADH + H+ + 4 H+ <=> Ubiquinol + NAD+ + 4 H+ (R11945, EC 7.1.1.2). Catalysed by NADH-quinone oxidoreductase subunit A: DFI_12040; NADH-quinone oxidoreductase subunit B: DFI_12035; NADH-quinone oxidoreductase subunit C: DFI_12030; NADH-quinone oxidoreductase subunit D: DFI_12025; NADH-quinone oxidoreductase subunit E: DFI_12020; NADH-quinone oxidoreductase subunit F: DFI_12015; NADH-quinone oxidoreductase subunit G: DFI_12010; NADH-quinone oxidoreductase subunit H: DFI_12005; NADH-quinone oxidoreductase subunit I: DFI_12000; NADH-quinone oxidoreductase subunit J: DFI_11995; NADH-quinone oxidoreductase subunit K: DFI_11990; NADH-quinone oxidoreductase subunit L: DFI_11985; NADH-quinone oxidoreductase subunit M: DFI_11980; NADH-quinone oxidoreductase subunit N: DFI_11975.
  D-Ribose 5-phosphate <=> 5-Phospho-alpha-D-ribose 1-diphosphate. ATP + D-Ribose 5-phosphate <=> AMP + 5-Phospho-alpha-D-ribose 1-diphosphate (R01049, EC 2.7.6.1). Catalysed by ribose-phosphate pyrophosphokinase: DFI_04060.
  D-Ribose 5-phosphate + D-Glyceraldehyde 3-phosphate + L-Glutamine <=> Pyridoxal phosphate. D-Ribose 5-phosphate + D-Glyceraldehyde 3-phosphate + L-Glutamine <=> Pyridoxal phosphate + L-Glutamate + 3 H2O + Orthophosphate (R10089, EC 4.3.3.6). Catalysed by pyridoxal 5'-phosphate synthase pdxS subunit: DFI_06805; pyridoxal 5'-phosphate synthase pdxT subunit: DFI_06810.
  2-Oxoadipate <=> Glutaryl-CoA. 2-Oxoadipate + CoA + NAD+ <=> Glutaryl-CoA + CO2 + NADH + H+ (R01933, EC 1.2.1.-). Catalysed by dihydrolipoyl dehydrogenase: DFI_02285, DFI_02445; 2-oxoglutarate dehydrogenase E2 component (dihydrolipoamide succinyltransferase): DFI_13055.
  Malonyl-[acyl-carrier protein] + Hexadecanoyl-[acp] <=> 3-Oxostearoyl-[acp]. Hexadecanoyl-[acp] + Malonyl-[acyl-carrier protein] <=> 3-Oxostearoyl-[acp] + Acyl-carrier protein + CO2 (R07762, EC 2.3.1.179). Catalysed by 3-oxoacyl-[acyl-carrier-protein] synthase II: DFI_04170.
  3-Oxostearoyl-[acp] <=> (3R)-3-Hydroxyoctadecanoyl-[acyl-carrier protein]. 3-Oxostearoyl-[acp] + NADPH + H+ <=> (3R)-3-Hydroxyoctadecanoyl-[acyl-carrier protein] + NADP+ (R07763, EC 1.1.1.100). Catalysed by 3-oxoacyl-[acyl-carrier protein] reductase: DFI_04160, DFI_06200, DFI_14495.
  (3R)-3-Hydroxyoctadecanoyl-[acyl-carrier protein] <=> (2E)-Octadecenoyl-[acp]. (3R)-3-Hydroxyoctadecanoyl-[acyl-carrier protein] <=> (2E)-Octadecenoyl-[acp] + H2O (R07764, EC 2.3.1.-, 4.2.1.-). Catalysed by 3-hydroxyacyl-[acyl-carrier-protein] dehydratase: DFI_07480.
  (2E)-Octadecenoyl-[acp] <=> Octadecanoyl-[acyl-carrier protein]. (2E)-Octadecenoyl-[acp] + NADH + H+ <=> Octadecanoyl-[acyl-carrier protein] + NAD+ (R07765, EC 1.3.1.9). Catalysed by enoyl-[acyl-carrier protein] reductase I: DFI_02885.
  Retinol <=> Retinal. Retinol + NAD+ <=> Retinal + NADH + H+ (R02124, EC 1.1.1.1). Catalysed by alcohol dehydrogenase, propanol-preferring: DFI_14370.
  CoA <=> Acyl-carrier protein. CoA + Apo-[acyl-carrier protein] <=> Adenosine 3',5'-bisphosphate + Acyl-carrier protein (R01625, EC 2.7.8.7). Catalysed by holo-[acyl-carrier protein] synthase: acpS (DFI_13625).
  Acetyl-CoA <=> Malonyl-CoA. Malonyl-CoA + Pyruvate <=> Acetyl-CoA + Oxaloacetate (R00353, EC 2.1.3.1). Catalysed by methylmalonyl-CoA carboxyltransferase 5S subunit: DFI_07770; methylmalonyl-CoA carboxyltransferase 12S subunit: DFI_07760, DFI_07765; methylmalonyl-CoA carboxyltransferase 1.3S subunit: DFI_07755.
  Acetoacetyl-CoA <=> Acetoacetate. Succinyl-CoA + Acetoacetate <=> Succinate + Acetoacetyl-CoA (R00410, EC 2.8.3.5). Catalysed by 3-oxoacid CoA-transferase: DFI_06220; 3-oxoacid CoA-transferase subunit A: DFI_10550; 3-oxoacid CoA-transferase subunit B: DFI_10545.
  Acetoacetyl-CoA <=> (S)-3-Hydroxybutanoyl-CoA. (S)-3-Hydroxybutanoyl-CoA + NADP+ <=> Acetoacetyl-CoA + NADPH + H+ (R01976, EC 1.1.1.157). Catalysed by 3-hydroxybutyryl-CoA dehydrogenase: DFI_12660.
  3-Oxopropanoate <=> beta-Alanine. beta-Alanine + 2-Oxoglutarate <=> 3-Oxopropanoate + L-Glutamate (R00908, EC 2.6.1.19). Catalysed by 4-aminobutyrate aminotransferase: DFI_08965.
  Propanoyl-CoA <=> Propanoyl phosphate. Propanoyl-CoA + Orthophosphate <=> Propanoyl phosphate + CoA (R00921, EC 2.3.1.8). Catalysed by phosphate acetyltransferase: DFI_13025.
  Propanoyl-CoA <=> 2-Methylacetoacetyl-CoA. Propanoyl-CoA + Acetyl-CoA <=> CoA + 2-Methylacetoacetyl-CoA (R00927, EC 2.3.1.16). Catalysed by acetyl-CoA acyltransferase: DFI_06325.
  Propanoyl-CoA <=> (S)-Methylmalonyl-CoA. (S)-Methylmalonyl-CoA + Pyruvate <=> Propanoyl-CoA + Oxaloacetate (R00930, EC 2.1.3.1). Catalysed by methylmalonyl-CoA carboxyltransferase 5S subunit: DFI_07770.
  Propanoyl-CoA <=> Enzyme N6-(S-propyldihydrolipoyl)lysine. Propanoyl-CoA + Enzyme N6-(dihydrolipoyl)lysine <=> CoA + Enzyme N6-(S-propyldihydrolipoyl)lysine (R10998, EC 2.3.1.168). Catalysed by 2-oxoisovalerate dehydrogenase E2 component (dihydrolipoyl transacylase): DFI_13680.
  2-Chloro-3-oxoadipate <=> 2,5-Dichloro-4-oxohex-2-enedioate. 2,5-Dichloro-4-oxohex-2-enedioate + 2 NADH + 2 H+ <=> 2-Chloro-3-oxoadipate + Hydrochloric acid + 2 NAD+ (R06848, EC 1.3.1.32). Catalysed by maleylacetate reductase: DFI_13885.
  Fumarate <=> L-Aspartate. L-Aspartate <=> Fumarate + Ammonia (R00490, EC 4.3.1.1). Catalysed by aspartate ammonia-lyase: DFI_02320.
  L-Glutamate <=> L-Glutamine. L-Glutamine + H2O <=> L-Glutamate + Ammonia (R00256, EC 3.5.1.2, 6.3.5.5). Catalysed by carbamoyl-phosphate synthase large subunit: carB; carbamoyl-phosphate synthase small subunit: DFI_13430; phosphoribosylformylglycinamidine synthase subunit PurQ / glutaminase: DFI_00830.
  L-Glutamate <=> D-Glutamate (R00260, EC 5.1.1.3). Catalysed by glutamate racemase: DFI_01870.
  2-Oxoglutarate <=> L-Glutamate. 2 L-Glutamate + NADP+ <=> L-Glutamine + 2-Oxoglutarate + NADPH + H+ (R00114, EC 1.4.1.13). Catalysed by glutamate synthase (NADPH) large chain: DFI_02490; glutamate synthase (NADPH) small chain: gltD.
  L-Glutamate <=> (S)-1-Pyrroline-5-carboxylate. (S)-1-Pyrroline-5-carboxylate + NAD+ + 2 H2O <=> L-Glutamate + NADH + H+ (R00707, EC 1.2.1.88). Catalysed by 1-pyrroline-5-carboxylate dehydrogenase: DFI_07875, DFI_09315.
  2-Oxoglutarate <=> L-Glutamate. L-Glutamate + NAD+ + H2O <=> 2-Oxoglutarate + Ammonia + NADH + H+ (R00243, EC 1.4.1.3). Catalysed by glutamate dehydrogenase (NAD(P)+): DFI_02770, DFI_02775.
  (4R)-4-Hydroxy-2-oxoglutarate <=> L-erythro-4-Hydroxyglutamate. L-erythro-4-Hydroxyglutamate + 2-Oxoglutarate <=> (4R)-4-Hydroxy-2-oxoglutarate + L-Glutamate (R05052, EC 2.6.1.1). Catalysed by aspartate aminotransferase: DFI_08260.
  L-erythro-4-Hydroxyglutamate <=> L-1-Pyrroline-3-hydroxy-5-carboxylate. L-1-Pyrroline-3-hydroxy-5-carboxylate + NAD+ + 2 H2O <=> L-erythro-4-Hydroxyglutamate + NADH + H+ (R04444, EC 1.2.1.88). Catalysed by 1-pyrroline-5-carboxylate dehydrogenase: DFI_07875, DFI_09315.
  L-erythro-4-Hydroxyglutamate <=> L-1-Pyrroline-3-hydroxy-5-carboxylate. L-1-Pyrroline-3-hydroxy-5-carboxylate + NADP+ + 2 H2O <=> L-erythro-4-Hydroxyglutamate + NADPH + H+ (R04445, EC 1.2.1.88). Catalysed by 1-pyrroline-5-carboxylate dehydrogenase: DFI_07875, DFI_09315.
  L-erythro-4-Hydroxyglutamate <=> L-4-Hydroxyglutamate semialdehyde. L-erythro-4-Hydroxyglutamate + NADH + H+ <=> L-4-Hydroxyglutamate semialdehyde + NAD+ + H2O (R05051, EC 1.2.1.88). Catalysed by 1-pyrroline-5-carboxylate dehydrogenase: DFI_07875, DFI_09315.
  Glyoxylate <=> Glycolate. Glycolate + Acceptor <=> Glyoxylate + Reduced acceptor (R00476, EC 1.1.99.14). Catalysed by glycolate dehydrogenase FAD-linked subunit: DFI_09395; glycolate dehydrogenase iron-sulfur subunit: DFI_09400.
  L-Serine + Glyoxylate <=> Glycine + Hydroxypyruvate. L-Serine + Pyruvate <=> Hydroxypyruvate + L-Alanine (R00585, EC 2.6.1.51). Catalysed by alanine-glyoxylate transaminase / serine-glyoxylate transaminase / serine-pyruvate transaminase: DFI_06850.
  Pyridoxine <=> Pyridoxine phosphate. ATP + Pyridoxine <=> ADP + Pyridoxine phosphate (R01909, EC 2.7.1.35). Catalysed by pyridoxine kinase: DFI_01985.
  Glycine <=> L-2-Amino-3-oxobutanoic acid. Acetyl-CoA + Glycine <=> CoA + L-2-Amino-3-oxobutanoic acid (R00371, EC 2.3.1.29). Catalysed by glycine C-acetyltransferase: DFI_02460.
  Glycine <=> L-Threonine. L-Threonine <=> Glycine + Acetaldehyde (R00751, EC 4.1.2.48). Catalysed by threonine aldolase: DFI_05735.
  L-Threonine <=> L-2-Amino-3-oxobutanoic acid. L-Threonine + NAD+ <=> L-2-Amino-3-oxobutanoic acid + NADH + H+ (R01465, EC 1.1.1.103). Catalysed by threonine 3-dehydrogenase: DFI_03685.
  Ammonia <=> Hydroxylamine. Ammonia + NAD+ + H2O <=> Hydroxylamine + NADH + H+ (R00143, EC 1.7.99.1). Catalysed by hydroxylamine reductase: DFI_06675.
  Acetate <=> Acetyl adenylate. ATP + Acetate <=> Diphosphate + Acetyl adenylate (R00316, EC 6.2.1.1). Catalysed by acetyl-CoA synthetase: DFI_03540, DFI_11615.
  Acetyl adenylate <=> Acetyl-CoA. Acetyl adenylate + CoA <=> AMP + Acetyl-CoA (R00236, EC 6.2.1.1). Catalysed by acetyl-CoA synthetase: DFI_03540, DFI_11615.
  Acetaldehyde <=> Acetate. Acetaldehyde + NAD+ + H2O <=> Acetate + NADH + H+ (R00710, EC 1.2.1.3). Catalysed by aldehyde dehydrogenase (NAD+): DFI_01415.
  alpha-D-Ribose 1,2-cyclic phosphate 5-phosphate <=> D-Ribose 1,5-bisphosphate. alpha-D-Ribose 1,2-cyclic phosphate 5-phosphate + H2O <=> D-Ribose 1,5-bisphosphate (R10205, EC 3.1.4.55). Catalysed by phosphoribosyl 1,2-cyclic phosphate phosphodiesterase: DFI_06050.
  Pyruvate <=> (R)-Lactate. (R)-Lactate + 2 Ferricytochrome c <=> Pyruvate + 2 Ferrocytochrome c + 2 H+ (R00197, EC 1.1.2.4). Catalysed by D-lactate dehydrogenase (cytochrome): DFI_08465.
  Acetyl phosphate <=> Acetate. Acetyl phosphate + H2O <=> Acetate + Orthophosphate (R00317, EC 3.6.1.7). Catalysed by acylphosphatase: DFI_05460.
  Pyruvate <=> L-Cysteine. L-Cysteine + H2O <=> Hydrogen sulfide + Pyruvate + Ammonia (R00782, EC 4.4.1.13). Catalysed by cysteine-S-conjugate beta-lyase: DFI_10830.
  L-Cystine <=> Thiocysteine. L-Cystine + H2O <=> Pyruvate + Ammonia + Thiocysteine (R02408, EC 4.4.1.13). Catalysed by cysteine-S-conjugate beta-lyase: DFI_10830.
  L-Cysteate <=> 3-Sulfopyruvate. L-Cysteate + 2-Oxoglutarate <=> 3-Sulfopyruvate + L-Glutamate (R02433, EC 2.6.1.1). Catalysed by aspartate aminotransferase: DFI_08260.
  D-Alanine <=> D-Alanyl-D-alanine. ATP + 2 D-Alanine <=> ADP + Orthophosphate + D-Alanyl-D-alanine (R01150, EC 6.3.2.4). Catalysed by D-alanine-D-alanine ligase: DFI_03390.
  Pyruvate <=> Mercaptopyruvate. Mercaptopyruvate + Thioredoxin <=> Hydrogen sulfide + Pyruvate + Thioredoxin disulfide (R03105, EC 2.8.1.2). Catalysed by thiosulfate/3-mercaptopyruvate sulfurtransferase: DFI_04885, DFI_13560.
  3-Sulfinylpyruvate <=> 3-Sulfino-L-alanine. 3-Sulfino-L-alanine + 2-Oxoglutarate <=> 3-Sulfinylpyruvate + L-Glutamate (R02619, EC 2.6.1.1). Catalysed by aspartate aminotransferase: DFI_08260.
  L-Cysteine + [Enzyme]-cysteine <=> [Enzyme]-S-sulfanylcysteine. [Enzyme]-cysteine + L-Cysteine <=> [Enzyme]-S-sulfanylcysteine + L-Alanine (R07460, EC 2.8.1.7). Catalysed by cysteine desulfurase: DFI_09590.
  Mercaptopyruvate <=> L-Cysteine. L-Cysteine + 2-Oxoglutarate <=> Mercaptopyruvate + Glutamate (R00896, EC 2.6.1.1). Catalysed by aspartate aminotransferase: DFI_08260.
  Phosphoenolpyruvate <=> Pyruvate. Nucleoside triphosphate + Pyruvate <=> NDP + Phosphoenolpyruvate (R02320, EC 2.7.1.40). Catalysed by pyruvate kinase: DFI_00020.
  Oxaloacetate <=> L-Aspartate. L-Aspartate + H2O + Oxygen <=> Oxaloacetate + Ammonia + Hydrogen peroxide (R00357, EC 1.4.3.16). Catalysed by L-aspartate oxidase: DFI_00610.
  Oxaloacetate <=> Pyruvate. Oxaloacetate + 2 Sodium cation <=> Pyruvate + CO2 + 2 Sodium cation (R12212, EC 7.2.4.2). Catalysed by carboxybiotin decarboxylase: DFI_10225.
  2-Oxoglutarate <=> Succinyl-CoA. 2-Oxoglutarate + CoA + NAD+ <=> Succinyl-CoA + CO2 + NADH + H+ (R08549, EC 1.2.1.105). Catalysed by 2-oxoglutarate dehydrogenase E1 component: DFI_13045; dihydrolipoyl dehydrogenase: DFI_02285, DFI_02445; 2-oxoglutarate dehydrogenase E2 component (dihydrolipoamide succinyltransferase): DFI_13055.
  D-Glutamate <=> D-Glutamine. D-Glutamine + H2O <=> D-Glutamate + Ammonia (R01579, EC 3.5.1.2). Catalysed by phosphoribosylformylglycinamidine synthase subunit PurQ / glutaminase: DFI_00830.
  Succinate semialdehyde <=> 2,4-Dihydroxyhept-2-enedioate. Succinate semialdehyde + Pyruvate <=> 2,4-Dihydroxyhept-2-enedioate (R01647, EC 4.1.2.52). Catalysed by 4-hydroxy-2-oxoheptanedioate aldolase: DFI_17440.
  2-Hydroxy-6-oxoocta-2,4,7-trienoate <=> 3-Vinylcatechol. 3-Vinylcatechol + Oxygen <=> 2-Hydroxy-6-oxoocta-2,4,7-trienoate (R05404, EC 1.13.11.2). Catalysed by catechol 2,3-dioxygenase: DFI_03855, DFI_16005.
  2-Methylpropanoyl-CoA <=> 2-Methylprop-2-enoyl-CoA. 2-Methylpropanoyl-CoA + Acceptor <=> 2-Methylprop-2-enoyl-CoA + Reduced acceptor (R02661, EC 1.3.8.7). Catalysed by acyl-CoA dehydrogenase: DFI_07265.
  (S)-3-Hydroxyisobutyrate <=> (S)-Methylmalonate semialdehyde. (S)-3-Hydroxyisobutyrate + NAD+ <=> (S)-Methylmalonate semialdehyde + NADH + H+ (R05066, EC 1.1.1.31). Catalysed by 3-hydroxyisobutyrate dehydrogenase: DFI_07200.
  (S)-Methylmalonate semialdehyde <=> Methylmalonate. (S)-Methylmalonate semialdehyde + NAD+ + H2O <=> Methylmalonate + NADH + H+ (R03869, EC 1.2.1.3). Catalysed by aldehyde dehydrogenase (NAD+): DFI_01415.
  2-Methylpropanoyl-CoA <=> [Dihydrolipoyllysine-residue (2-methylpropanoyl)transferase] S-(2-methylpropanoyl)dihydrolipoyllysine. 2-Methylpropanoyl-CoA + Enzyme N6-(dihydrolipoyl)lysine <=> CoA + [Dihydrolipoyllysine-residue (2-methylpropanoyl)transferase] S-(2-methylpropanoyl)dihydrolipoyllysine (R02662, EC 2.3.1.168). Catalysed by 2-oxoisovalerate dehydrogenase E2 component (dihydrolipoyl transacylase): DFI_13680.
  2-Phenylacetamide <=> Phenylacetic acid. 2-Phenylacetamide + H2O <=> Phenylacetic acid + Ammonia (R02540, EC 3.5.1.4). Catalysed by amidase: DFI_07745.
  L-Phenylalanine <=> 2-Phenylacetamide. L-Phenylalanine + Oxygen <=> 2-Phenylacetamide + CO2 (R00698, EC 1.11.1.21). Catalysed by catalase-peroxidase: DFI_17010.
  (S)-4-Hydroxymandelate <=> 4-Hydroxyphenylglyoxylate. (S)-4-Hydroxymandelate + Oxygen <=> 4-Hydroxyphenylglyoxylate + Hydrogen peroxide (R06633, EC 1.1.3.46). Catalysed by 4-hydroxymandelate oxidase: DFI_08470.
  4-Hydroxyphenylacetate <=> 3,4-Dihydroxyphenylacetate. 4-Hydroxyphenylacetate + Oxygen + NADH + H+ <=> 3,4-Dihydroxyphenylacetate + NAD+ + H2O (R02698, EC 1.14.14.9). Catalysed by 4-hydroxyphenylacetate 3-monooxygenase: DFI_17460.
  Mandelonitrile <=> Prunasin. Prunasin + H2O <=> Mandelonitrile + D-Glucose (R02558, EC 3.2.1.21). Catalysed by beta-glucosidase: DFI_13340.
  Prunasin <=> Amygdalin. Prunasin + D-Glucose <=> Amygdalin + H2O (R02985, EC 3.2.1.21). Catalysed by beta-glucosidase: DFI_13340.
  Quercetin <=> Isoquercitrin. Isoquercitrin + H2O <=> Quercetin + beta-D-Glucose (R13065, EC 3.2.1.21). Catalysed by beta-glucosidase: DFI_13340.
  4-Coumaryl alcohol <=> p-Hydroxyphenyl lignin (R04007, EC 1.11.1.21). Catalysed by catalase-peroxidase: DFI_17010.
  Coniferyl alcohol <=> Guaiacyl lignin (R02596, EC 1.11.1.21). Catalysed by catalase-peroxidase: DFI_17010.
  Sinapyl alcohol <=> Syringyl lignin (R03919, EC 1.11.1.21). Catalysed by catalase-peroxidase: DFI_17010.
  Itaconate <=> Itaconyl-CoA. ATP + Itaconate + CoA <=> ADP + Orthophosphate + Itaconyl-CoA (R02404, EC 6.2.1.5). Catalysed by succinyl-CoA synthetase alpha subunit: DFI_06765; succinyl-CoA synthetase beta subunit: DFI_06760.
  Glycerone phosphate <=> Methylglyoxal. Glycerone phosphate <=> Methylglyoxal + Orthophosphate (R01016, EC 4.2.3.3). Catalysed by methylglyoxal synthase: DFI_12600.
  GTP <=> Guanosine 3'-diphosphate 5'-triphosphate. ATP + GTP <=> AMP + Guanosine 3'-diphosphate 5'-triphosphate (R00429, EC 2.7.6.5). Catalysed by GTP diphosphokinase / guanosine-3',5'-bis(diphosphate) 3'-diphosphatase: DFI_08545.
  Guanosine 3'-diphosphate 5'-triphosphate <=> Guanosine 3',5'-bis(diphosphate). Guanosine 3'-diphosphate 5'-triphosphate + H2O <=> Guanosine 3',5'-bis(diphosphate) + Orthophosphate (R03409, EC 3.6.1.11, 3.6.1.40). Catalysed by exopolyphosphatase / guanosine-5'-triphosphate,3'-diphosphate pyrophosphatase: DFI_01980.
  Guanosine 3',5'-bis(diphosphate) <=> GDP. Guanosine 3',5'-bis(diphosphate) + H2O <=> GDP + Diphosphate (R00336, EC 3.1.7.2). Catalysed by GTP diphosphokinase / guanosine-3',5'-bis(diphosphate) 3'-diphosphatase: DFI_08545.
  GDP <=> GTP. GTP + Pyruvate <=> GDP + Phosphoenolpyruvate (R00430, EC 2.7.1.40). Catalysed by pyruvate kinase: DFI_00020.
  Guanine <=> GMP. GMP + Diphosphate <=> Guanine + 5-Phospho-alpha-D-ribose 1-diphosphate (R01229, EC 2.4.2.8). Catalysed by hypoxanthine phosphoribosyltransferase: DFI_06040.
  Xanthine <=> Xanthosine 5'-phosphate. Xanthosine 5'-phosphate + Diphosphate <=> Xanthine + 5-Phospho-alpha-D-ribose 1-diphosphate (R02142, EC 2.4.2.8). Catalysed by hypoxanthine phosphoribosyltransferase: DFI_06040.
  Xanthosine 5'-phosphate <=> Xanthosine. Xanthosine 5'-phosphate + H2O <=> Xanthosine + Orthophosphate (R02719, EC 3.1.3.5). Catalysed by 5'-nucleotidase: DFI_05305; 5'/3'-nucleotidase: DFI_01885; 5'-nucleotidase / UDP-sugar diphosphatase: DFI_17630.
  Xanthosine <=> Xanthine. Xanthosine + Orthophosphate <=> Xanthine + alpha-D-Ribose 1-phosphate (R02297, EC 2.4.2.1). Catalysed by purine-nucleoside phosphorylase: DFI_09600.
  dGTP <=> dGMP. dGTP + H2O <=> dGMP + Diphosphate (R01855, EC 3.6.1.-). Catalysed by XTP/dITP diphosphohydrolase: DFI_04875.
  dGTP <=> Deoxyguanosine. dGTP + H2O <=> Deoxyguanosine + Triphosphate (R01856, EC 3.1.5.1). Catalysed by dGTPase: DFI_10710.
  Deoxyguanosine <=> dGMP. dGMP + H2O <=> Deoxyguanosine + Orthophosphate (R01968, EC 3.1.3.5). Catalysed by 5'-nucleotidase: DFI_05305; 5'/3'-nucleotidase: DFI_01885; 5'-nucleotidase / UDP-sugar diphosphatase: DFI_17630.
  Deoxyguanosine <=> Guanine. Deoxyguanosine + Orthophosphate <=> Guanine + 2-Deoxy-D-ribose 1-phosphate (R01969, EC 2.4.2.1). Catalysed by purine-nucleoside phosphorylase: DFI_09600.
  Dihydrofolate <=> Folate. Dihydrofolate + NAD+ <=> Folate + NADH + H+ (R02235, EC 1.5.1.3). Catalysed by dihydrofolate reductase: DFI_01930.
  Folate <=> Tetrahydrofolate. Tetrahydrofolate + 2 NAD+ <=> Folate + 2 NADH + 2 H+ (R00937, EC 1.5.1.3). Catalysed by dihydrofolate reductase: DFI_01930.
  Tetrahydrofolate <=> 10-Formyltetrahydrofolate. 10-Formyltetrahydrofolate + H2O <=> Formate + Tetrahydrofolate (R00944, EC 3.5.1.10). Catalysed by formyltetrahydrofolate deformylase: DFI_09830.
  Folinic acid <=> 5,10-Methenyltetrahydrofolate. ATP + Folinic acid + H+ <=> ADP + Orthophosphate + 5,10-Methenyltetrahydrofolate (R02301, EC 6.3.3.2). Catalysed by 5-formyltetrahydrofolate cyclo-ligase: DFI_09705.
  Tetrahydrofolate <=> 10-Formyltetrahydrofolate. L-Methionyl-tRNA + 10-Formyltetrahydrofolate <=> Tetrahydrofolate + N-Formylmethionyl-tRNA (R03940, EC 2.1.2.9). Catalysed by methionyl-tRNA formyltransferase: DFI_11640.
  Tetrahydrofolate <=> 5,10-Methenyltetrahydrofolate. 5'-Phosphoribosylglycinamide + 5,10-Methenyltetrahydrofolate + H2O <=> 5'-Phosphoribosyl-N-formylglycinamide + Tetrahydrofolate (R04326, EC 2.1.2.2). Catalysed by phosphoribosylglycinamide formyltransferase 1: DFI_05925.
  Folate <=> Tetrahydrofolate. Tetrahydrofolate + 2 NADP+ <=> Folate + 2 NADPH + 2 H+ (R00940, EC 1.5.1.3). Catalysed by dihydrofolate reductase: DFI_01930.
  Dihydrofolate <=> Folate. Dihydrofolate + NADP+ <=> Folate + NADPH + H+ (R02236, EC 1.5.1.3). Catalysed by dihydrofolate reductase: DFI_01930.
  L-Methionine <=> Methanethiol. O-Acetyl-L-homoserine + Methanethiol <=> L-Methionine + Acetate (R00651, EC 2.5.1.49). Catalysed by O-acetylhomoserine (thiol)-lyase: DFI_04640, DFI_11270.
  Methanethiol <=> Hydrogen sulfide. Methanethiol + Oxygen + H2O <=> Hydrogen sulfide + Formaldehyde + Hydrogen peroxide (R01851, EC 1.8.3.4). Catalysed by methanethiol oxidase: DFI_13840.
  Thiosulfate <=> Sulfite. Thiosulfate + Cyanide ion <=> Sulfite + Thiocyanate (R01931, EC 2.8.1.1). Catalysed by thiosulfate/3-mercaptopyruvate sulfurtransferase: DFI_04885, DFI_13560.
  Adenosine <=> Adenine. Adenosine + Orthophosphate <=> Adenine + alpha-D-Ribose 1-phosphate (R01561, EC 2.4.2.1). Catalysed by purine-nucleoside phosphorylase: DFI_09600; purine-nucleoside/S-methyl-5'-thioadenosine phosphorylase / adenosine deaminase: DFI_02890.
  dATP <=> dADP. dATP + Pyruvate <=> dADP + Phosphoenolpyruvate (R01138, EC 2.7.1.40). Catalysed by pyruvate kinase: DFI_00020.
  dADP <=> dAMP. ATP + dAMP <=> ADP + dADP (R01547, EC 2.7.4.3). Catalysed by adenylate kinase: DFI_11730.
  dAMP <=> Deoxyadenosine. dAMP + H2O <=> Deoxyadenosine + Orthophosphate (R02088, EC 3.1.3.5). Catalysed by 5'-nucleotidase: DFI_05305; 5'/3'-nucleotidase: DFI_01885; 5'-nucleotidase / UDP-sugar diphosphatase: DFI_17630.
  Deoxyadenosine <=> Adenine. Deoxyadenosine + Orthophosphate <=> Adenine + 2-Deoxy-D-ribose 1-phosphate (R02557, EC 2.4.2.1). Catalysed by purine-nucleoside phosphorylase: DFI_09600.
  dAMP <=> Deoxyadenosine. ATP + Deoxyadenosine <=> ADP + dAMP (R02089, EC 2.7.1.76). Catalysed by deoxyadenosine/deoxycytidine kinase: DFI_13090.
  L-Methionine <=> Methanethiol. L-Methionine + H2O <=> Methanethiol + Ammonia + 2-Oxobutanoate (R00654, EC 4.4.1.11). Catalysed by methionine-gamma-lyase: DFI_13110.
  Cob(I)yrinate a,c diamide <=> Adenosyl cobyrinate a,c diamide. Cob(I)yrinate a,c diamide + ATP <=> Adenosyl cobyrinate a,c diamide + Triphosphate (R05220, EC 2.5.1.17). Catalysed by cob(I)alamin adenosyltransferase: DFI_09115; cob(I)alamin adenosyltransferase: DFI_02065.
  Hypoxanthine <=> Adenine. Adenine + H2O <=> Hypoxanthine + Ammonia (R01244, EC 3.5.4.2). Catalysed by adenine deaminase: DFI_12890.
  Hypoxanthine <=> Deoxyinosine. Deoxyinosine + Orthophosphate <=> Hypoxanthine + 2-Deoxy-D-ribose 1-phosphate (R02748, EC 2.4.2.1). Catalysed by purine-nucleoside phosphorylase: DFI_09600.
  IMP <=> Hypoxanthine. IMP + Diphosphate <=> Hypoxanthine + 5-Phospho-alpha-D-ribose 1-diphosphate (R01132, EC 2.4.2.8). Catalysed by hypoxanthine phosphoribosyltransferase: DFI_06040.
  Dimethylallyl diphosphate <=> tRNA containing 6-isopentenyladenosine. Dimethylallyl diphosphate + tRNA adenine <=> Diphosphate + tRNA containing 6-isopentenyladenosine (R01122, EC 2.5.1.75). Catalysed by tRNA dimethylallyltransferase: DFI_07010.
  3-Methyl-2-oxobutanoic acid <=> L-Valine. L-Valine + H2O + NAD+ <=> 3-Methyl-2-oxobutanoic acid + Ammonia + NADH + H+ (R01434, EC 1.4.1.9). Catalysed by leucine dehydrogenase: DFI_00100.
  3-Methyl-2-oxobutanoic acid <=> [Dihydrolipoyllysine-residue (2-methylpropanoyl)transferase] S-(2-methylpropanoyl)dihydrolipoyllysine. 3-Methyl-2-oxobutanoic acid + Enzyme N6-(lipoyl)lysine <=> [Dihydrolipoyllysine-residue (2-methylpropanoyl)transferase] S-(2-methylpropanoyl)dihydrolipoyllysine + CO2 (R01701, EC 1.2.4.4). Catalysed by 2-oxoisovalerate dehydrogenase E1 component subunit alpha: DFI_13665; 2-oxoisovalerate dehydrogenase E1 component subunit beta: DFI_13670.
  2-Oxobutanoate <=> 2-(alpha-Hydroxypropyl)thiamine diphosphate. 2-Oxobutanoate + Thiamin diphosphate <=> 2-(alpha-Hydroxypropyl)thiamine diphosphate + CO2 (R10996, EC 1.2.4.4). Catalysed by 2-oxoisovalerate dehydrogenase E1 component subunit alpha: DFI_13665; 2-oxoisovalerate dehydrogenase E1 component subunit beta: DFI_13670.
  2-(alpha-Hydroxypropyl)thiamine diphosphate <=> Enzyme N6-(S-propyldihydrolipoyl)lysine. 2-(alpha-Hydroxypropyl)thiamine diphosphate + Enzyme N6-(lipoyl)lysine <=> Enzyme N6-(S-propyldihydrolipoyl)lysine + Thiamin diphosphate (R10997, EC 1.2.4.4). Catalysed by 2-oxoisovalerate dehydrogenase E1 component subunit alpha: DFI_13665; 2-oxoisovalerate dehydrogenase E1 component subunit beta: DFI_13670.
  (S)-3-Methyl-2-oxopentanoic acid <=> L-Isoleucine. L-Isoleucine + NAD+ + H2O <=> (S)-3-Methyl-2-oxopentanoic acid + Ammonia + NADH + H+ (R02196, EC 1.4.1.9). Catalysed by leucine dehydrogenase: DFI_00100.
  (S)-3-Methyl-2-oxopentanoic acid <=> [Dihydrolipoyllysine-residue (2-methylpropanoyl)transferase] S-(2-methylbutanoyl)dihydrolipoyllysine. (S)-3-Methyl-2-oxopentanoic acid + Enzyme N6-(lipoyl)lysine <=> [Dihydrolipoyllysine-residue (2-methylpropanoyl)transferase] S-(2-methylbutanoyl)dihydrolipoyllysine + CO2 (R04225, EC 1.2.4.4). Catalysed by 2-oxoisovalerate dehydrogenase E1 component subunit alpha: DFI_13665; 2-oxoisovalerate dehydrogenase E1 component subunit beta: DFI_13670.
  (S)-2-Methylbutanoyl-CoA <=> [Dihydrolipoyllysine-residue (2-methylpropanoyl)transferase] S-(2-methylbutanoyl)dihydrolipoyllysine. (S)-2-Methylbutanoyl-CoA + Enzyme N6-(dihydrolipoyl)lysine <=> CoA + [Dihydrolipoyllysine-residue (2-methylpropanoyl)transferase] S-(2-methylbutanoyl)dihydrolipoyllysine (R03174, EC 2.3.1.168). Catalysed by 2-oxoisovalerate dehydrogenase E2 component (dihydrolipoyl transacylase): DFI_13680.
  D-Fructose <=> D-Fructose 6-phosphate. ATP + D-Fructose <=> ADP + D-Fructose 6-phosphate (R00760, EC 2.7.1.4). Catalysed by fructokinase: DFI_03950.
  D-Fructose 1-phosphate <=> Glycerone phosphate. D-Fructose 1-phosphate <=> Glycerone phosphate + D-Glyceraldehyde (R02568, EC 4.1.2.13). Catalysed by fructose-bisphosphate aldolase, class II: DFI_02275.
  D-Fructose 1-phosphate <=> D-Fructose 1,6-bisphosphate. ATP + D-Fructose 1-phosphate <=> ADP + D-Fructose 1,6-bisphosphate (R13203, EC 2.7.1.56). Catalysed by 1-phosphofructokinase: DFI_11510.
  D-Fructose <=> D-Fructose 1-phosphate. Protein N(pi)-phospho-L-histidine + D-Fructose <=> Protein histidine + D-Fructose 1-phosphate (R03232, EC 2.7.1.202). Catalysed by fructose PTS system EIIBC or EIIC component: DFI_11515.
  alpha-D-Glucose <=> beta-D-Glucose (R01602, EC 5.1.3.3). Catalysed by aldose 1-epimerase: DFI_01730, DFI_17890.
  beta-D-Glucose <=> beta-D-Glucose 6-phosphate. ATP + beta-D-Glucose <=> ADP + beta-D-Glucose 6-phosphate (R01600, EC 2.7.1.2). Catalysed by glucokinase: DFI_00190, DFI_15260.
  CTP <=> CMP. CTP + H2O <=> CMP + Diphosphate (R00515, EC 3.6.1.-). Catalysed by nucleoside triphosphate pyrophosphatase: DFI_06615.
  CMP <=> Cytidine. CMP + H2O <=> Cytidine + Orthophosphate (R00511, EC 3.1.3.5, 3.1.3.-). Catalysed by 5'-nucleotidase: DFI_05305; 5'/3'-nucleotidase: DFI_01885; pyrimidine 5'-nucleotidase: DFI_10760; 5'-nucleotidase / UDP-sugar diphosphatase: DFI_17630.
  Cytidine <=> Uridine. Cytidine + H2O <=> Uridine + Ammonia (R01878, EC 3.5.4.5). Catalysed by cytidine deaminase: DFI_05390.
  Uracil <=> Pseudouridine 5'-phosphate. Uracil + D-Ribose 5-phosphate <=> Pseudouridine 5'-phosphate + H2O (R01055, EC 4.2.1.70). Catalysed by pseudouridylate synthase: DFI_12580.
  Cytidine <=> Cytosine. Cytidine + Orthophosphate <=> Cytosine + alpha-D-Ribose 1-phosphate (R02296, EC 2.4.2.2). Catalysed by pyrimidine-nucleoside phosphorylase: DFI_00210.
